AGORA2 Escherichia coli ONT H33 str C48 93: Plant polysaccharide degradation
Organism: Escherichia coli ONT H33 str C48 93
3 reactions and 1 gene.

1. a-galactosidase (melibiose), EC 3.2.1.22
   H2O + Melibiose → D-Galactose + D-glucose  (cytosol)
   Genes: C4893_RS02880

2. a-galactosidase (stachyose), EC 3.2.1.22
   H2O + Stachyose ⇌ D-Galactose + Raffinose  (cytosol)
   Genes: C4893_RS02880

3. Raffinose galactohydrolase, EC 3.2.1.22
   H2O + Raffinose → D-Galactose + Sucrose  (cytosol)
   Genes: C4893_RS02880